Citrate cycle (TCA cycle) in Deinococcus gobiensis (strain DSM 21396 / JCM 16679 / CGMCC 1.7299 / I-0)
Subsystem of Path2Models BMID000000142290, a genome-scale metabolic model of Deinococcus gobiensis (strain DSM 21396 / JCM 16679 / CGMCC 1.7299 / I-0). It holds 25 reactions and 28 genes.
The model assigns no subsystems; reactions are grouped by the KEGG pathway of their KEGG reaction, so a group may be only a fragment of its pathway. Arrows are two-way because the pipeline did not curate directions.

reaction | equation | compartment | EC | gene rule | PMID
MNXR5404_i: oxalosuccinate carboxy-lyase (2-oxoglutarate-forming) | H(+) + oxalatosuccinate(3-) <=> CO(2) + 2-oxoglutarate | intracellular | 1.1.1.41, 1.1.1.42, 4.1.1.- | DGo_CA1691 | -
MNXR59171_i: R00621 | 2 H(+) + 2-oxoglutarate + Thiamine diphosphate <=> CO(2) + 3-Carboxy-1-hydroxypropyl-ThPP | intracellular | 1.2.4.2 | DGo_CA0117 or DGo_CA0118 or DGo_CA0210 or DGo_CA0358 | -
MNXR59473_i: R03316 | [Dihydrolipoyllysine-residue succinyltransferase] S-succinyldihydrolipoyllysine + Thiamine diphosphate <=> 3-Carboxy-1-hydroxypropyl-ThPP + Enzyme N6-(lipoyl)lysine | intracellular | 1.2.4.2 | DGo_CA0117 or DGo_CA0118 or DGo_CA0210 or DGo_CA0358 | -
MNXR59470_i: R03270 | H(+) + [Dihydrolipoyllysine-residue acetyltransferase] S-acetyldihydrolipoyllysine + Thiamine diphosphate <=> 2-Hydroxyethyl-ThPP + Enzyme N6-(lipoyl)lysine | intracellular | 1.2.4.1 | DGo_CA0540 or DGo_CA2091 or DGo_CA2092 or DGo_CA0088 or DGo_CA0210 or DGo_CA0358 or DGo_CA0541 | -
MNXR59103_i: pyruvate:thiamin diphosphate acetaldehydetransferase (decarboxylating) | H(+) + H(+) + pyruvate + Thiamine diphosphate <=> CO(2) + 2-Hydroxyethyl-ThPP | intracellular | 1.2.4.1, 2.2.1.6, 4.1.1.1 | DGo_CA0540 or DGo_CA2091 or DGo_CA2092 or DGo_CA1927 or DGo_CA1928 or DGo_CA0088 or DGo_CA0210 or DGo_CA0358 or DGo_CA0541 | -
MNXR4383_i: ATP:oxaloacetate carboxy-lyase (transphosphorylating;phosphoenolpyruvate-forming) | CO(2) + ADP + phosphoenolpyruvate <=> ATP + oxaloacetate | intracellular | 4.1.1.49 | DGo_CA1649 or DGo_CA1493 | -
MNXR1298_i: acetyl-CoA:oxaloacetate C-acetyltransferase (thioester-hydrolysing) | H2O + acetyl-CoA(4-) + oxaloacetate <=> H(+) + CoA + citrate | intracellular | 2.3.3.1, 2.3.3.3, 4.1.3.7 | DGo_CA2264 or DGo_CA0363 or DGo_CA1525 | -
MNXR443_i: citrate hydro-lyase (cis-aconitate-forming) | H2O + cis-aconitate(3-) <=> citrate | intracellular | 4.2.1.3, 4.2.1.4 | DGo_CA1815 | -
MNXR389_i: acetyl-CoA:oxaloacetate C-acetyltransferase [(pro-S)-carboxymethyl-forming, ADP-phosphorylating] | CoA + citrate + ATP <=> acetyl-CoA(4-) + oxaloacetate + ADP + phosphate | intracellular | 2.3.3.8, 4.1.3.6 | DGo_CA2264 or DGo_CA0363 or DGo_CA1525 | -
MNXR15075_i: acetyl-CoA:enzyme N6-(dihydrolipoyl)lysine S-acetyltransferase | dihydrolipoylprotein + acetyl-CoA(4-) <=> CoA + [Dihydrolipoyllysine-residue acetyltransferase] S-acetyldihydrolipoyllysine | intracellular | 2.3.1.12 | DGo_CA0088 or DGo_CA0541 or DGo_CA0210 or DGo_CA0358 or DGo_CA0540 or DGo_CA2091 or DGo_CA2092 | -
MNXR56605_i: pyruvate:ferredoxin 2-oxidoreductase (CoA-acetylating) | H(+) + CO(2) + reduced ferredoxin + acetyl-CoA(4-) <=> CoA + oxidized ferredoxin + pyruvate | intracellular | 1.2.7.-, 1.2.7.1 | DGo_CA0088 or DGo_CA0210 or DGo_CA0358 or DGo_CA0540 or DGo_CA0541 or DGo_CA2091 or DGo_CA2092 | -
MNXR3972_i: 2-oxoglutarate:ferredoxin oxidoreductase (decarboxylating) | 2 H(+) + CO(2) + 2 reduced ferredoxin + succinyl-CoA(5-) <=> CoA + 2 oxidized ferredoxin + 2-oxoglutarate | intracellular | 1.2.7.3 | DGo_CA0117 or DGo_CA0118 or DGo_CA0210 or DGo_CA0358 | -
MNXR31728_i: Isocitrate:NAD+ oxidoreductase (decarboxylating) | NAD(+) + isocitrate(3-) <=> NADH(2-) + CO(2) + 2-oxoglutarate | intracellular | 1.1.1.286, 1.1.1.41 | DGo_CA1691 | -
MNXR55831_i: GTP:oxaloacetate carboxy-lyase (adding GTP;phosphoenolpyruvate-forming) | H(+) + oxaloacetate + GTP <=> CO(2) + GDP(2-) + phosphoenolpyruvate | intracellular | 4.1.1.32 | DGo_CA1493 or DGo_CA1649 | -
MNXR57656_i: ITP:oxaloacetate carboxy-lyase (adding ITP; phosphoenolpyruvate-forming) | H(+) + CO(2) + phosphoenolpyruvate + IDP <=> ITP(3-) + oxaloacetate | intracellular | 4.1.1.32, 4.1.1.49 | DGo_CA1493 or DGo_CA1649 | -
MNXR59181_i: Succinate:CoA ligase (IDP-forming) | H(+) + phosphate + IDP + succinyl-CoA(5-) <=> CoA + succinate(2-) + ITP(3-) | intracellular | 6.2.1.4 | DGo_CA1596 or DGo_CA1597 | -
MNXR4958_i: Succinate:CoA ligase (ADP-forming) | ADP + phosphate + succinyl-CoA(5-) <=> CoA + succinate(2-) + ATP | intracellular | 6.2.1.4, 6.2.1.5 | DGo_CA1596 or DGo_CA1597 | -
MNXR55927_i: Succinate:CoA ligase (GDP-forming) | H(+) + CoA + succinate(2-) + GTP <=> GDP(2-) + phosphate + succinyl-CoA(5-) | intracellular | 6.2.1.4 | DGo_CA1596 or DGo_CA1597 | -
MNXR15076_i: succinyl-CoA:enzyme N6-(dihydrolipoyl)lysine S-succinyltransferase | dihydrolipoylprotein + succinyl-CoA(5-) <=> CoA + [Dihydrolipoyllysine-residue succinyltransferase] S-succinyldihydrolipoyllysine | intracellular | 2.3.1.61 | DGo_CA0118 or DGo_CA0117 or DGo_CA0210 or DGo_CA0358 | -
MNXR35686_i: Succinate:ubiquinone oxidoreductase | succinate(2-) + Ubiquinone <=> Ubiquinol + fumarate(2-) | intracellular | 1.3.5.1 | DGo_CA1391 or DGo_CA1392 or DGo_CA1393 or DGo_CA1394 | -
MNXR2338_i: (S)-malate hydro-lyase (fumarate-forming) | H2O + fumarate(2-) <=> (S)-malate | intracellular | 4.2.1.2 | DGo_CA0072 | -
MNXR3464_i: (S)-malate:NAD+ oxidoreductase | H(+) + NADH(2-) + oxaloacetate <=> NAD(+) + (S)-malate | intracellular | 1.1.1.299, 1.1.1.37, 1.1.1.38 | DGo_CA2493 | -
MNXR60456_i: enzyme N6-(dihydrolipoyl)lysine:NAD+ oxidoreductase | H(+) + NADH(2-) + Enzyme N6-(lipoyl)lysine <=> dihydrolipoylprotein + NAD(+) | intracellular | 1.8.1.4 | DGo_CA0210 or DGo_CA0358 or DGo_CA0117 or DGo_CA0118 or DGo_CA0085 or DGo_CA0086 or DGo_CA0088 or DGo_CA0540 or DGo_CA0541 or DGo_CA2091 or DGo_CA2092 | -
MNXR35657_i: Isocitrate:NADP+ oxidoreductase | H(+) + oxalatosuccinate(3-) + NADPH <=> NADP(+) + isocitrate(3-) | intracellular | 1.1.1.42 | DGo_CA1691 | -
MNXR30609_i: isocitrate hydro-lyase (cis-aconitate-forming) | H2O + cis-aconitate(3-) <=> isocitrate(3-) | intracellular | 4.2.1.3 | DGo_CA1815 | -

Genes: DGo_CA0540, DGo_CA2091, DGo_CA2092, DGo_CA1927, DGo_CA1928, DGo_CA0088, DGo_CA0210, DGo_CA0358, DGo_CA0541, DGo_CA0117, DGo_CA0118, DGo_CA0085, DGo_CA0086, DGo_CA1649, DGo_CA1493, DGo_CA1596, DGo_CA1597, DGo_CA1691, DGo_CA0072, DGo_CA1815, DGo_CA2264, DGo_CA0363, DGo_CA1525, DGo_CA2493, DGo_CA1391, DGo_CA1392, DGo_CA1393, DGo_CA1394